Ubiquinone and other terpenoid-quinone biosynthesis in Mitsuokella jalaludinii
Subsystem of 187979.0 (lanl/friendlyNets), a genome-scale metabolic model of Mitsuokella jalaludinii. It holds 14 reactions and 9 genes.
The model file names no subsystems; reactions are grouped by the subsystem or pathway that their identifiers have in BiGG, VMH, KEGG or MetaCyc, so a group may be only a fragment of its pathway.

1. L-Tyrosine:2-oxoglutarate aminotransferase (rxn00527_c0), EC 2.6.1.1, 2.6.1.5, 2.6.1.57
   2-Oxoglutarate + L-Tyrosine <-> L-Glutamate + p-hydroxyphenylpyruvate  (cytosol)
   Genes: WP_270529013.1 or WP_270528235.1 or WP_270528316.1 or WP_270528235.1 or WP_270528316.1 or WP_270527880.1 or WP_270528235.1 or WP_270528316.1 or WP_118176840.1

2. chorismate hydro-lyase (3-[(1-carboxyvinyl)oxy]benzoate-forming) (rxn40410_c0), EC 4.2.1.151
   Chorismate <-> 3-[(1-Carboxyethenyl)oxy]benzoic acid + H2O  (cytosol)
   Genes: WP_036377231.1

3. S-adenosyl-L-methionine:3-[(1-carboxyvinyl)-oxy]benzoate adenosyltransferase (bicarbonate-hydrolysing, 6-amino-6-deoxyfutalosine-forming) (rxn40411_c0), EC 2.5.1.120
   H2O + S-Adenosyl-L-methionine + 3-[(1-Carboxyethenyl)oxy]benzoic acid <-> 3-{3-[(2R,3S,4R,5R)-5-(6-amino-9H-purin-9-yl)-3,4-dihydroxytetrahydrofuran-2-yl]propanoyl}benzoate + L-Methionine + H+ + H2CO3  (cytosol)
   Genes: WP_270528703.1 or WP_270528702.1

4. dehypoxanthine futalosine:S-adenosyl-L-methionine oxidoreductase (cyclizing) (rxn39912_c0), EC 1.21.98.1, 1.21.99.2
   Dehypoxanthine futalosine + S-Adenosyl-L-methionine <-> Cyclic de-hypoxanthine futalosine + L-Methionine + H+ + 5'-Deoxyadenosine  (cytosol)
   Genes: WP_270528704.1

5. chorismate pyruvate-lyase (4-hydroxybenzoate-forming) (rxn00966_c0), EC 4.1.3.40
   Chorismate -> 4-Hydroxybenzoate + Pyruvate  (cytosol)

6. all-trans-octaprenyl-diphosphate:4-hydroxybenzoate 3-octaprenyltransferase (rxn03893_c0), EC 2.5.1.-, 2.5.1.39
   4-Hydroxybenzoate + Farnesylfarnesylgeraniol -> 3-Octaprenyl-4-hydroxybenzoate + PPi + H+  (cytosol)

7. Chorismate hydroxymutase (rxn01258_c0), EC 5.4.4.2, 5.4.99.6
   Chorismate -> Isochorismate  (cytosol)

8. 2-succinyl-5-enolpyruvyl-6-hydroxy-3-cyclohexene-1-carboxylate synthase (rxn11702_c0), EC 2.2.1.9
   Isochorismate + 2-Oxoglutarate + H+ -> CO2 + 2-Succinyl-5-enolpyruvyl-6-hydroxy-3-cyclohexene-1-carboxylate  (cytosol)

9. 2-succinyl-6-hydroxy-2,4-cyclohexadiene-1-carboxylate synthase (rxn11703_c0), EC 4.2.99.20
   2-Succinyl-5-enolpyruvyl-6-hydroxy-3-cyclohexene-1-carboxylate -> SHCHC + Pyruvate  (cytosol)

10. (1R,6R)-6-hydroxy-2-succinylcyclohexa-2,4-diene-1-carboxylate hydrolyase (2-succinylbenzoate-forming) (rxn02832_c0), EC 4.2.1.113
   SHCHC -> H2O + Succinylbenzoate  (cytosol)

11. O-Succinylbenzoate:CoA ligase (AMP-forming) (rxn02831_c0), EC 6.2.1.26
   Succinylbenzoate + ATP + CoA -> PPi + AMP + H+ + Succinylbenzoyl-CoA  (cytosol)

12. rxn03396 (rxn03396_c0), EC 1.14.13.-
   2-Octaprenyl-6-methoxyphenol + NADPH + O2 -> H2O + NADP + H+ + 2-Octaprenyl-6-methoxy-1,4-benzoquinone  (cytosol)

13. rxn03397_c0, EC 2.1.1.201
   2-Octaprenyl-6-methoxy-1,4-benzoquinone + S-Adenosyl-L-methionine -> 2-Octaprenyl-3-methyl-6-methoxy-1,4-benzoquinone + S-Adenosyl-homocysteine + H+  (cytosol)

14. 2-Octaprenyl-3-methyl-6-methoxy-1,4-benzoquinone ,NADPH2:oxygen oxidoreductase (rxn04139_c0), EC 1.14.13.-
   NADPH + O2 + H+ + 2-Octaprenyl-3-methyl-6-methoxy-1,4-benzoquinone -> 2-Octaprenyl-3-methyl-5-hydroxy-6-methoxy-1,4-benzoquinone + H2O + NADP  (cytosol)

Genes: WP_270529013.1, WP_270528235.1, WP_270528316.1, WP_270527880.1, WP_118176840.1, WP_036377231.1, WP_270528704.1, WP_270528703.1, WP_270528702.1